Transport, Inner Membrane in an organism or community that the file does not name (part 2 of 2)
Subsystem of SRR9220408.asm1 (Gibbons-Lab/2021_microbiome_course_data), a genome-scale metabolic model of an organism or community that the file does not name. It holds 198 reactions and 98 genes.
The model file names no subsystems; reactions are grouped by the subsystem or pathway that their identifiers have in BiGG, VMH, KEGG or MetaCyc, so a group may be only a fragment of its pathway.

reaction | equation | compartment | EC | gene rule | PMID
MMETt2pp: S-methylmethionine permease (periplasm) | H+ [periplasm] + S-Methyl-L-methionine [periplasm] -> H+ [cytosol] + S-Methyl-L-methionine [cytosol] | several | - | k141_57_14 | -
NH4t4pp: Ammonium transport out via K+ antiport (periplasm) | Potassium [cytosol] + Ammonium [periplasm] -> Potassium [periplasm] + Ammonium [cytosol] | several | - | k141_39_95 | -
NO3abcpp: Nitrate transport via ABC system (periplasm) | ATP [cytosol] + H2O [cytosol] + Nitrate [periplasm] -> ADP [cytosol] + H+ [cytosol] + Nitrate [cytosol] + Phosphate [cytosol] | several | 3.6.3.26 | k141_40_15 or (k141_26_125 and k141_40_15) | -
ORNabcpp: Ornithine transport via ABC system (periplasm) | ATP [cytosol] + H2O [cytosol] + Ornithine [periplasm] -> ADP [cytosol] + H+ [cytosol] + Ornithine [cytosol] + Phosphate [cytosol] | several | 3.6.3.21 | k141_66_38 or (k141_56_5 and k141_66_38) or (k141_56_5 and k141_56_6 and k141_66_38) or (k141_23_109 and k141_23_51 and k141_23_54 and k141_56_5) | -
PA120abcpp: Phosphatidate transport via ABC system (n-C12:0, periplasm) | ATP [cytosol] + H2O [cytosol] + 1,2-didodecanoyl-sn-glycerol 3-phosphate [cytosol] -> ADP [cytosol] + H+ [cytosol] + 1,2-didodecanoyl-sn-glycerol 3-phosphate [periplasm] + Phosphate [cytosol] | several | - | k141_21_9 | -
PA140abcpp: Phosphatidate transport via ABC system (n-C14:0, periplasm) | ATP [cytosol] + H2O [cytosol] + 1,2-ditetradecanoyl-sn-glycerol 3-phosphate [cytosol] -> ADP [cytosol] + H+ [cytosol] + 1,2-ditetradecanoyl-sn-glycerol 3-phosphate [periplasm] + Phosphate [cytosol] | several | - | k141_21_9 | -
PA141abcpp: Phosphatidate transport via ABC system (n-C14:1, periplasm) | ATP [cytosol] + H2O [cytosol] + 1,2-ditetradec-7-enoyl-sn-glycerol 3-phosphate [cytosol] -> ADP [cytosol] + H+ [cytosol] + 1,2-ditetradec-7-enoyl-sn-glycerol 3-phosphate [periplasm] + Phosphate [cytosol] | several | - | k141_21_9 | -
PA160abcpp: Phosphatidate transport via ABC system (n-C16:0, periplasm) | ATP [cytosol] + H2O [cytosol] + 1,2-dihexadecanoyl-sn-glycerol 3-phosphate [cytosol] -> ADP [cytosol] + H+ [cytosol] + 1,2-dihexadecanoyl-sn-glycerol 3-phosphate [periplasm] + Phosphate [cytosol] | several | - | k141_21_9 | -
PA161abcpp: Phosphatidate transport via ABC system (n-C16:1, periplasm) | ATP [cytosol] + H2O [cytosol] + 1,2-dihexadec-9-enoyl-sn-glycerol 3-phosphate [cytosol] -> ADP [cytosol] + H+ [cytosol] + 1,2-dihexadec-9-enoyl-sn-glycerol 3-phosphate [periplasm] + Phosphate [cytosol] | several | - | k141_21_9 | -
PA180abcpp: Phosphatidate transport via ABC system (n-C18:0, periplasm) | ATP [cytosol] + H2O [cytosol] + 1,2-dioctadecanoyl-sn-glycerol 3-phosphate [cytosol] -> ADP [cytosol] + H+ [cytosol] + 1,2-dioctadecanoyl-sn-glycerol 3-phosphate [periplasm] + Phosphate [cytosol] | several | - | k141_21_9 | -
PA181abcpp: Phosphatidate transport via ABC system (n-C18:1, periplasm) | ATP [cytosol] + H2O [cytosol] + 1,2-dioctadec-11-enoyl-sn-glycerol 3-phosphate [cytosol] -> ADP [cytosol] + H+ [cytosol] + 1,2-dioctadec-11-enoyl-sn-glycerol 3-phosphate [periplasm] + Phosphate [cytosol] | several | - | k141_21_9 | -
PE120abcpp: Phosphatidylethanolamine transport via ABC system (n-C12:0, periplasm) | ATP [cytosol] + H2O [cytosol] + Phosphatidylethanolamine (didodecanoyl, n-C12:0) [cytosol] -> ADP [cytosol] + H+ [cytosol] + Phosphatidylethanolamine (didodecanoyl, n-C12:0) [periplasm] + Phosphate [cytosol] | several | - | k141_21_9 | -
PE140abcpp: Phosphatidylethanolamine transport via ABC system (n-C14:0, periplasm) | ATP [cytosol] + H2O [cytosol] + Phosphatidylethanolamine (ditetradecanoyl, n-C14:0) [cytosol] -> ADP [cytosol] + H+ [cytosol] + Phosphatidylethanolamine (ditetradecanoyl, n-C14:0) [periplasm] + Phosphate [cytosol] | several | - | k141_21_9 | -
PE141abcpp: Phosphatidylethanolamine transport via ABC system (n-C14:1, periplasm) | ATP [cytosol] + H2O [cytosol] + Phosphatidylethanolamine (ditetradec-7-enoyl, n-C14:1) [cytosol] -> ADP [cytosol] + H+ [cytosol] + Phosphatidylethanolamine (ditetradec-7-enoyl, n-C14:1) [periplasm] + Phosphate [cytosol] | several | - | k141_21_9 | -
PE160abcpp: Phosphatidylethanolamine transport via ABC system (n-C16:0, periplasm) | ATP [cytosol] + H2O [cytosol] + Phosphatidylethanolamine (dihexadecanoyl, n-C16:0) [cytosol] -> ADP [cytosol] + H+ [cytosol] + Phosphatidylethanolamine (dihexadecanoyl, n-C16:0) [periplasm] + Phosphate [cytosol] | several | - | k141_21_9 | -
PE161abcpp: Phosphatidylethanolamine transport via ABC system (n-C16:1, periplasm) | ATP [cytosol] + H2O [cytosol] + Phosphatidylethanolamine (dihexadec-9enoyl, n-C16:1) [cytosol] -> ADP [cytosol] + H+ [cytosol] + Phosphatidylethanolamine (dihexadec-9enoyl, n-C16:1) [periplasm] + Phosphate [cytosol] | several | - | k141_21_9 | -
PE180abcpp: Phosphatidylethanolamine transport via ABC system (n-C18:0, periplasm) | ATP [cytosol] + H2O [cytosol] + Phosphatidylethanolamine (dioctadecanoyl, n-C18:0) [cytosol] -> ADP [cytosol] + H+ [cytosol] + Phosphatidylethanolamine (dioctadecanoyl, n-C18:0) [periplasm] + Phosphate [cytosol] | several | - | k141_21_9 | -
PE181abcpp: Phosphatidylethanolamine transport via ABC system (n-C18:1, periplasm) | ATP [cytosol] + H2O [cytosol] + Phosphatidylethanolamine (dioctadec-11-enoyl, n-C18:1) [cytosol] -> ADP [cytosol] + H+ [cytosol] + Phosphatidylethanolamine (dioctadec-11-enoyl, n-C18:1) [periplasm] + Phosphate [cytosol] | several | - | k141_21_9 | -
PG120abcpp: Phosphatidylglycerol transport via ABC system (n-C12:0, periplasm) | ATP [cytosol] + H2O [cytosol] + Phosphatidylglycerol (didodecanoyl, n-C12:0) [cytosol] -> ADP [cytosol] + H+ [cytosol] + Phosphatidylglycerol (didodecanoyl, n-C12:0) [periplasm] + Phosphate [cytosol] | several | - | k141_21_9 | -
PG140abcpp: Phosphatidylglycerol transport via ABC system (n-C14:0, periplasm) | ATP [cytosol] + H2O [cytosol] + Phosphatidylglycerol (ditetradecanoyl, n-C14:0) [cytosol] -> ADP [cytosol] + H+ [cytosol] + Phosphatidylglycerol (ditetradecanoyl, n-C14:0) [periplasm] + Phosphate [cytosol] | several | - | k141_21_9 | -
PG141abcpp: Phosphatidylglycerol transport via ABC system (n-C14:1, periplasm) | ATP [cytosol] + H2O [cytosol] + Phosphatidylglycerol (ditetradec-7-enoyl, n-C14:1) [cytosol] -> ADP [cytosol] + H+ [cytosol] + Phosphatidylglycerol (ditetradec-7-enoyl, n-C14:1) [periplasm] + Phosphate [cytosol] | several | - | k141_21_9 | -
PG160abcpp: Phosphatidylglycerol transport via ABC system (n-C16:0, periplasm) | ATP [cytosol] + H2O [cytosol] + Phosphatidylglycerol (dihexadecanoyl, n-C16:0) [cytosol] -> ADP [cytosol] + H+ [cytosol] + Phosphatidylglycerol (dihexadecanoyl, n-C16:0) [periplasm] + Phosphate [cytosol] | several | - | k141_21_9 | -
PG161abcpp: Phosphatidylglycerol transport via ABC system (n-C16:1, periplasm) | ATP [cytosol] + H2O [cytosol] + Phosphatidylglycerol (dihexadec-9-enoyl, n-C16:1) [cytosol] -> ADP [cytosol] + H+ [cytosol] + Phosphatidylglycerol (dihexadec-9-enoyl, n-C16:1) [periplasm] + Phosphate [cytosol] | several | - | k141_21_9 | -
PG180abcpp: Phosphatidylglycerol transport via ABC system (n-C18:0, periplasm) | ATP [cytosol] + H2O [cytosol] + Phosphatidylglycerol (dioctadecanoyl, n-C18:0) [cytosol] -> ADP [cytosol] + H+ [cytosol] + Phosphatidylglycerol (dioctadecanoyl, n-C18:0) [periplasm] + Phosphate [cytosol] | several | - | k141_21_9 | -
PG181abcpp: Phosphatidylglycerol transport via ABC system (n-C18:1, periplasm) | ATP [cytosol] + H2O [cytosol] + Phosphatidylglycerol (dioctadec-11-enoyl, n-C18:1) [cytosol] -> ADP [cytosol] + H+ [cytosol] + Phosphatidylglycerol (dioctadec-11-enoyl, n-C18:1) [periplasm] + Phosphate [cytosol] | several | - | k141_21_9 | -
PGP120abcpp: Phosphatidylglycerophosphate transport via ABC system (n-C12:0, periplasm) | ATP [cytosol] + H2O [cytosol] + Phosphatidylglycerophosphate (didodecanoyl, n-C12:0) [cytosol] -> ADP [cytosol] + H+ [cytosol] + Phosphatidylglycerophosphate (didodecanoyl, n-C12:0) [periplasm] + Phosphate [cytosol] | several | - | k141_21_9 | -
PGP140abcpp: Phosphatidylglycerophosphate transport via ABC system (n-C14:0, periplasm) | ATP [cytosol] + H2O [cytosol] + Phosphatidylglycerophosphate (ditetradecanoyl, n-C14:0) [cytosol] -> ADP [cytosol] + H+ [cytosol] + Phosphatidylglycerophosphate (ditetradecanoyl, n-C14:0) [periplasm] + Phosphate [cytosol] | several | - | k141_21_9 | -
PGP141abcpp: Phosphatidylglycerophosphate transport via ABC system (n-C14:1, periplasm) | ATP [cytosol] + H2O [cytosol] + Phosphatidylglycerophosphate (ditetradec-7-enoyl, n-C14:1) [cytosol] -> ADP [cytosol] + H+ [cytosol] + Phosphatidylglycerophosphate (ditetradec-7-enoyl, n-C14:1) [periplasm] + Phosphate [cytosol] | several | - | k141_21_9 | -
PGP160abcpp: Phosphatidylglycerophosphate transport via ABC system (n-C16:0, periplasm) | ATP [cytosol] + H2O [cytosol] + Phosphatidylglycerophosphate (dihexadecanoyl, n-C16:0) [cytosol] -> ADP [cytosol] + H+ [cytosol] + Phosphatidylglycerophosphate (dihexadecanoyl, n-C16:0) [periplasm] + Phosphate [cytosol] | several | - | k141_21_9 | -
PGP161abcpp: Phosphatidylglycerophosphate transport via ABC system (n-C16:1, periplasm) | ATP [cytosol] + H2O [cytosol] + Phosphatidylglycerophosphate (dihexadec-9-enoyl, n-C16:1) [cytosol] -> ADP [cytosol] + H+ [cytosol] + Phosphatidylglycerophosphate (dihexadec-9-enoyl, n-C16:1) [periplasm] + Phosphate [cytosol] | several | - | k141_21_9 | -
PGP180abcpp: Phosphatidylglycerophosphate transport via ABC system (n-C18:0, periplasm) | ATP [cytosol] + H2O [cytosol] + Phosphatidylglycerophosphate (dioctadecanoyl, n-C18:0) [cytosol] -> ADP [cytosol] + H+ [cytosol] + Phosphatidylglycerophosphate (dioctadecanoyl, n-C18:0) [periplasm] + Phosphate [cytosol] | several | - | k141_21_9 | -
PGP181abcpp: Phosphatidylglycerophosphate transport via ABC system (n-C18:1, periplasm) | ATP [cytosol] + H2O [cytosol] + Phosphatidylglycerophosphate (dioctadec-11-enoyl, n-C18:1) [cytosol] -> ADP [cytosol] + H+ [cytosol] + Phosphatidylglycerophosphate (dioctadec-11-enoyl, n-C18:1) [periplasm] + Phosphate [cytosol] | several | - | k141_21_9 | -
PHEt2rpp: L-phenylalanine reversible transport via proton symport (periplasm) | H+ [periplasm] + L-Phenylalanine [periplasm] -> H+ [cytosol] + L-Phenylalanine [cytosol] | several | - | k141_22_17 | -
PPAt4pp: Na+/Propionate symporter (periplasm) | Sodium [periplasm] + Propionate (n-C3:0) [periplasm] -> Sodium [cytosol] + Propionate (n-C3:0) [cytosol] | several | - | k141_10_8 | -
PROabcpp: L-proline transport via ABC system (periplasm) | ATP [cytosol] + H2O [cytosol] + L-Proline [periplasm] -> ADP [cytosol] + H+ [cytosol] + Phosphate [cytosol] + L-Proline [cytosol] | several | - | k141_22_8 or k141_66_22 or (k141_23_110 and k141_23_112 and k141_23_53) or (k141_61_43 and k141_61_44 and k141_61_45 and k141_61_46) | -
PROt2rpp: L-proline reversible transport via proton symport (periplasm) | H+ [periplasm] + L-Proline [periplasm] -> H+ [cytosol] + L-Proline [cytosol] | several | - | k141_22_17 or k141_23_120 | -
PROt4pp: Na+/Proline-L symporter (periplasm) | Sodium [periplasm] + L-Proline [periplasm] -> Sodium [cytosol] + L-Proline [cytosol] | several | - | k141_10_8 | -
PTRCabcpp: Putrescine transport via ABC system (periplasm) | ATP [cytosol] + H2O [cytosol] + Putrescine [periplasm] -> ADP [cytosol] + H+ [cytosol] + Phosphate [cytosol] + Putrescine [cytosol] | several | 3.6.3.31 | k141_26_84 or k141_50_9 or k141_56_12 or k141_62_1 or (k141_1_64 and k141_26_84) or (k141_26_166 and k141_26_84) | -
PTRCt2pp: Putrescine transport in via proton symport | H+ [periplasm] + Putrescine [periplasm] -> H+ [cytosol] + Putrescine [cytosol] | several | - | k141_66_8 | -
QUIN2tpp: Quinate transport (periplasm) | Quinate [periplasm] <-> Quinate [cytosol] | several | - | - | -
QUINtpp: Quinateproton symport transport | H+ [periplasm] + Quinate [periplasm] -> H+ [cytosol] + Quinate [cytosol] | several | - | k141_39_8 | -
RHA142tpp: R 3 Hydroxy acid transport diffusion C142   periplasm | 3 hydroxy 5Z 8Z tetradecedienic acid [periplasm] <-> 3 hydroxy 5Z 8Z tetradecedienic acid [cytosol] | several | - | - | -
RIBabcpp: D-ribose transport via ABC system (periplasm) | ATP [cytosol] + H2O [cytosol] + D-Ribose [periplasm] -> ADP [cytosol] + H+ [cytosol] + Phosphate [cytosol] + D-Ribose [cytosol] | several | 3.6.3.17 | k141_61_12 or (k141_23_96 and k141_61_12) or (k141_21_15 and k141_23_97 and k141_26_168) or (k141_23_96 and k141_23_97 and k141_23_99) or (k141_23_97 and k141_23_98 and k141_23_99) or (k141_23_97 and k141_23_99 and k141_61_12) or (k141_23_96 and k141_23_97 and k141_23_98 and k141_23_99) | -
SALCHS4abcpp: Salmochelin S4 transport via ABC system periplasm | ATP [cytosol] + H2O [cytosol] + Salmochelin-S4 [cytosol] -> ADP [cytosol] + H+ [cytosol] + Phosphate [cytosol] + Salmochelin-S4 [periplasm] | several | - | k141_21_8 | -
SKMt2pp: Shikimate transport in via proton symport (periplasm) | H+ [periplasm] + Shikimate [periplasm] -> H+ [cytosol] + Shikimate [cytosol] | several | - | k141_39_8 | -
SO3abcpp: Sulfite transport via ABC system (periplasm) | ATP [cytosol] + H2O [cytosol] + Sulfite [periplasm] -> ADP [cytosol] + H+ [cytosol] + Phosphate [cytosol] + Sulfite [cytosol] | several | - | k141_26_84 or (k141_1_64 and k141_26_84) | -
SUCptspp: Sucrose transport via PEP:Pyr  (periplasm) | Phosphoenolpyruvate [cytosol] + Sucrose [periplasm] -> Pyruvate [cytosol] + Sucrose 6-phosphate [cytosol] | several | - | k141_26_7 or k141_52_90 | -
TNTtpp: Trinitrotoluene transport via diffusion  periplasm to cytosol  irreversible | 2 4 6 Trinitrotoluene [periplasm] -> 2 4 6 Trinitrotoluene [cytosol] | several | - | - | -
TREptspp: Trehalose transport via PEP:Pyr PTS (periplasm) | Phosphoenolpyruvate [cytosol] + Trehalose [periplasm] -> Pyruvate [cytosol] + Alpha,alpha'-Trehalose 6-phosphate [cytosol] | several | 2.7.1.69 | k141_26_7 | -
TRPt2rpp: L-tryptophan reversible transport via proton symport (periplasm) | H+ [periplasm] + L-Tryptophan [periplasm] -> H+ [cytosol] + L-Tryptophan [cytosol] | several | - | k141_22_17 | -
TYRt2rpp: L-tyrosine reversible transport via proton symport (periplasm) | H+ [periplasm] + L-Tyrosine [periplasm] -> H+ [cytosol] + L-Tyrosine [cytosol] | several | - | k141_22_17 | -
UHBZ1t_pp: UHBZ1t LPAREN pp RPAREN | 4-Hydroxybenzoate [periplasm] + H+ [periplasm] -> 4-Hydroxybenzoate [cytosol] + H+ [cytosol] | several | - | k141_1_8 | -
URATEtpp: Uric acid transporter | H+ [periplasm] + Urate [periplasm] -> H+ [cytosol] + Urate [cytosol] | several | - | k141_44_78 | -
URAt2pp: Uracil transport in via proton symport (periplasm) | H+ [periplasm] + Uracil [periplasm] -> H+ [cytosol] + Uracil [cytosol] | several | - | k141_44_57 or k141_44_78 | -
UREAtpp: Urea transport via facilitate diffusion (periplasm) | Urea [periplasm] <-> Urea [cytosol] | several | - | k141_26_8 | -
XANt2pp: Xanthine transport in via proton symport (periplasm) | H+ [periplasm] + Xanthine [periplasm] -> H+ [cytosol] + Xanthine [cytosol] | several | - | k141_44_57 or k141_44_78 | -
XYLabcpp: D-xylose transport via ABC system (periplasm) | ATP [cytosol] + H2O [cytosol] + D-Xylose [periplasm] -> ADP [cytosol] + H+ [cytosol] + Phosphate [cytosol] + D-Xylose [cytosol] | several | - | (k141_61_12 and k141_61_13) or (k141_61_11 and k141_61_12 and k141_61_13) | -
XYLt2pp: D-xylose transport in via proton symport (periplasm) | H+ [periplasm] + D-Xylose [periplasm] -> H+ [cytosol] + D-Xylose [cytosol] | several | - | k141_52_89 | -
AI2abcpp: Autoinducer-2 ABC transporter | ATP [cytosol] + H2O [cytosol] + (2R,4S)-2-methyl-2,3,3,4-tetrahydroxytetrahydrofuran [periplasm] -> ADP [cytosol] + H+ [cytosol] + (2R,4S)-2-methyl-2,3,3,4-tetrahydroxytetrahydrofuran [cytosol] + Phosphate [cytosol] | several | - | k141_23_96 and k141_8_9 | -
AI2tpp: Quorum signal AI-2 exporter | (2R,4S)-2-methyl-2,3,3,4-tetrahydroxytetrahydrofuran [cytosol] -> (2R,4S)-2-methyl-2,3,3,4-tetrahydroxytetrahydrofuran [periplasm] | several | - | - | -
ASO4rt2rpp: Arsenate reversible transport via symport (periplasm) | Arsenate [periplasm] + H+ [periplasm] -> Arsenate [cytosol] + H+ [cytosol] | several | - | k141_44_63 | -
ASO4t4pp: Arsenate transporter via sodium antiport (periplasm) | Arsenate [cytosol] + Sodium [periplasm] -> Arsenate [periplasm] + Sodium [cytosol] | several | - | k141_44_3 | -
CRNDabcpp: D-carnitine transport via ABC system (periplasm) | ATP [cytosol] + D-Carnitine [periplasm] + H2O [cytosol] -> ADP [cytosol] + D-Carnitine [cytosol] + H+ [cytosol] + Phosphate [cytosol] | several | - | k141_22_8 | -
CRNt8pp: L-carnitine/D-carnitine antiporter (periplasm) | D-Carnitine [cytosol] + L-Carnitine [periplasm] -> D-Carnitine [periplasm] + L-Carnitine [cytosol] | several | - | - | -
CRNDt2rpp: D-carnitine outward transport (H+ antiport) | D-Carnitine [periplasm] + H+ [periplasm] -> D-Carnitine [cytosol] + H+ [cytosol] | several | - | k141_23_120 | -
CRO4abcpp: Chromate transport via ABC system (periplasm) | ATP [cytosol] + Chromate [periplasm] + H2O [cytosol] -> ADP [cytosol] + Chromate [cytosol] + H+ [cytosol] + Phosphate [cytosol] | several | - | k141_26_84 or (k141_1_64 and k141_26_84) | -
CRO4t3pp: Chromate transport out via proton antiport (cytoplasm to periplasm) | Chromate [cytosol] + H+ [periplasm] -> Chromate [periplasm] + H+ [cytosol] | several | - | - | -
CYSabc2pp: L-cysteine export via ABC system (cytoplasm to periplasm) | ATP [cytosol] + L-Cysteine [cytosol] + H2O [cytosol] -> ADP [cytosol] + L-Cysteine [periplasm] + H+ [cytosol] + Phosphate [cytosol] | several | 3.6.3.21 | k141_26_161 or (k141_12_2 and k141_26_161) or (k141_21_9 and k141_26_161) | -
CYSabcpp: L-cysteine uptake via ABC system (periplasm) | ATP [cytosol] + L-Cysteine [periplasm] + H2O [cytosol] -> ADP [cytosol] + L-Cysteine [cytosol] + H+ [cytosol] + Phosphate [cytosol] | several | 3.6.3.21 | (k141_23_51 and k141_23_52 and k141_23_54) or (k141_23_51 and k141_23_52 and k141_56_6) | -
DARBabcpp: D-arabinose transport via ABC system (periplasm) | D Arabinose [periplasm] + ATP [cytosol] + H2O [cytosol] -> ADP [cytosol] + D Arabinose [cytosol] + H+ [cytosol] + Phosphate [cytosol] | several | - | k141_61_12 or k141_61_9 | -
DARBt3ipp: D-arabinose transport via proton antiport (periplasm) | D Arabinose [cytosol] + H+ [periplasm] -> D Arabinose [periplasm] + H+ [cytosol] | several | - | - | -
DARBt2rpp: D-arabinose transport via proton symport (periplasm) | D Arabinose [periplasm] + H+ [periplasm] -> D Arabinose [cytosol] + H+ [cytosol] | several | - | k141_52_89 | -
GLYBabcpp: Glycine betaine transport via ABC system (periplasm) | ATP [cytosol] + Glycine betaine [periplasm] + H2O [cytosol] -> ADP [cytosol] + Glycine betaine [cytosol] + H+ [cytosol] + Phosphate [cytosol] | several | - | k141_8_13 | -
GLYBt3pp: Glycine betaine transport via proton antiport (periplasm) | Glycine betaine [cytosol] + H+ [periplasm] -> Glycine betaine [periplasm] + H+ [cytosol] | several | - | - | -
GLYBt2pp: Glycine betaine transport via proton symport (periplasm) | Glycine betaine [periplasm] + H+ [periplasm] -> Glycine betaine [cytosol] + H+ [cytosol] | several | - | k141_23_120 | -
GLYt2pp: Glycine transport in via proton symport (periplasm) | Glycine [periplasm] + H+ [periplasm] -> Glycine [cytosol] + H+ [cytosol] | several | - | k141_22_21 | -
GLYtpp: Glycine transport via facillitated diffusion | Glycine [cytosol] <-> Glycine [periplasm] | several | - | k141_26_8 | -
GTHRDabc2pp: Glutathione export via ABC system (cytoplasm to periplasm) | ATP [cytosol] + Reduced glutathione [cytosol] + H2O [cytosol] -> ADP [cytosol] + Reduced glutathione [periplasm] + H+ [cytosol] + Phosphate [cytosol] | several | - | k141_21_9 or k141_26_161 or (k141_12_2 and k141_26_161) or (k141_21_9 and k141_26_161) | -
GTHRDabcpp: Reduced glutathione via ABC system (periplasm) | ATP [cytosol] + Reduced glutathione [periplasm] + H2O [cytosol] -> ADP [cytosol] + Reduced glutathione [cytosol] + H+ [cytosol] + Phosphate [cytosol] | several | - | (k141_1_38 and k141_9_1 and k141_9_2) or (k141_1_1 and k141_1_38 and k141_9_1 and k141_9_2) | -
ILEabcpp: L-isoleucine transport via ABC system (periplasm) | ATP [cytosol] + H2O [cytosol] + L-Isoleucine [periplasm] -> ADP [cytosol] + H+ [cytosol] + L-Isoleucine [cytosol] + Phosphate [cytosol] | several | - | (k141_23_110 and k141_23_112 and k141_23_53) or (k141_61_43 and k141_61_44 and k141_61_45 and k141_61_46) | -
ILEt3pp: L-isoleucine transport out via proton antiport (periplasm) | H+ [periplasm] + L-Isoleucine [cytosol] -> H+ [cytosol] + L-Isoleucine [periplasm] | several | - | k141_52_23 | -
ILEt2rpp: L-isoleucine reversible transport via proton symport (periplasm) | H+ [periplasm] + L-Isoleucine [periplasm] -> H+ [cytosol] + L-Isoleucine [cytosol] | several | - | k141_15_45 | -
LEUabcpp: L-leucine transport via ABC system (periplasm) | ATP [cytosol] + H2O [cytosol] + L-Leucine [periplasm] -> ADP [cytosol] + H+ [cytosol] + L-Leucine [cytosol] + Phosphate [cytosol] | several | - | (k141_23_110 and k141_23_112 and k141_23_53) or (k141_61_43 and k141_61_44 and k141_61_45 and k141_61_46) | -
LEUt3pp: L-leucine transport out via proton antiport (periplasm) | H+ [periplasm] + L-Leucine [cytosol] -> H+ [cytosol] + L-Leucine [periplasm] | several | - | k141_52_23 | -
LEUt2rpp: L-leucine reversible transport via proton symport (periplasm) | H+ [periplasm] + L-Leucine [periplasm] -> H+ [cytosol] + L-Leucine [cytosol] | several | - | k141_15_45 | -
METabcpp: L-methionine transport via ABC system (periplasm) | ATP [cytosol] + H2O [cytosol] + L-Methionine [periplasm] -> ADP [cytosol] + H+ [cytosol] + L-Methionine [cytosol] + Phosphate [cytosol] | several | - | (k141_44_10 and k141_44_9) or (k141_44_8 and k141_44_9) or (k141_23_110 and k141_23_112 and k141_23_53) | -
METt3pp: L-methionine tranport out via proton antiport (periplasm) | H+ [periplasm] + L-Methionine [cytosol] -> H+ [cytosol] + L-Methionine [periplasm] | several | - | k141_52_23 | -
MN2tipp: Manganese transport in via permease (no H+) | Manganese [cytosol] -> Manganese [periplasm] | several | - | k141_26_29 | -
MNt2pp: Manganese (Mn+2) transport in via proton symport (periplasm) | H+ [periplasm] + Manganese [periplasm] -> H+ [cytosol] + Manganese [cytosol] | several | - | k141_26_172 or k141_66_119 | -
SPMDabcpp: Spermidine transport via ABC system (periplasm) | ATP [cytosol] + H2O [cytosol] + Spermidine [periplasm] -> ADP [cytosol] + H+ [cytosol] + Phosphate [cytosol] + Spermidine [cytosol] | several | 3.6.3.31 | k141_26_84 or k141_62_1 or (k141_1_64 and k141_26_84) or (k141_26_166 and k141_26_84) | -
SPMDt3pp: Spermidine transport out via proton antiport (periplasm) | H+ [periplasm] + Spermidine [cytosol] -> H+ [cytosol] + Spermidine [periplasm] | several | - | - | -
THRabcpp: L-threonine transport via ABC system (periplasm) | ATP [cytosol] + H2O [cytosol] + L-Threonine [periplasm] -> ADP [cytosol] + H+ [cytosol] + Phosphate [cytosol] + L-Threonine [cytosol] | several | - | k141_61_43 and k141_61_44 and k141_61_45 and k141_61_46 | -
THRt2pp: L-threonine efflux transport via proton antiport (periplasm) | H+ [periplasm] + L-Threonine [cytosol] -> H+ [cytosol] + L-Threonine [periplasm] | several | - | k141_52_27 | -
VALabcpp: L-valine transport via ABC system (periplasm) | ATP [cytosol] + H2O [cytosol] + L-Valine [periplasm] -> ADP [cytosol] + H+ [cytosol] + Phosphate [cytosol] + L-Valine [cytosol] | several | - | (k141_23_110 and k141_23_112 and k141_23_53) or (k141_61_43 and k141_61_44 and k141_61_45 and k141_61_46) | -
VALt3pp: L-valine transport out via proton antiport (periplasm) | H+ [periplasm] + L-Valine [cytosol] -> H+ [cytosol] + L-Valine [periplasm] | several | - | k141_52_23 | -
VALt2rpp: L-valine reversible transport via proton symport (periplasm) | H+ [periplasm] + L-Valine [periplasm] -> H+ [cytosol] + L-Valine [cytosol] | several | - | k141_15_45 | -